Cardiolipin Biosynthesis CL(i-14:0/i-14:0/i-18:0/i-16:0) (SMP0062517, PW063469)

Organism: Homo sapiens
Category: Disease

Summary
Cardiolipin (CL) is an important component of the inner mitochondrial membrane where it constitutes about 20% of the total lipid composition. It is essential for the optimal function of numerous enzymes that are involved in mitochondrial energy metabolism. (Wikipedia) Cardiolipin biosynthesis occurs mainly in the mitochondria, but there also exists an alternative synthesis route for CDP-diacylglycerol that takes place in the endoplasmic reticulum. This second route may supplement this pathway. All membrane-localized enzymes are coloured dark green in the image. First, dihydroxyacetone phosphate (or glycerone phosphate) from glycolysis is used by the cytosolic enzyme glycerol-3-phosphate dehydrogenase [NAD(+)] to synthesize sn-glycerol 3-phosphate. Second, the mitochondrial outer membrane enzyme glycerol-3-phosphate acyltransferase esterifies an acyl-group to the sn-1 position of sn-glycerol 3-phosphate to form 1-acyl-sn-glycerol 3-phosphate (lysophosphatidic acid or LPA). Third, the enzyme 1-acyl-sn-glycerol-3-phosphate acyltransferase converts LPA into phosphatidic acid (PA or 1,2-diacyl-sn-glycerol 3-phosphate) by esterifying an acyl-group to the sn-2 position of the glycerol backbone. PA is then transferred to the inner mitochondrial membrane to continue cardiolipin synthesis. Fourth, magnesium-dependent phosphatidate cytidylyltransferase catalyzes the conversion of PA into CDP-diacylglycerol. Fifth, CDP-diacylglycerol--glycerol-3-phosphate 3-phosphatidyltransferase synthesizes phosphatidylglycerophosphate (PGP). Sixth, phosphatidylglycerophosphatase and protein-tyrosine phosphatase dephosphorylates PGP to form phosphatidylglycerol (PG). Last, cardiolipin synthase catalyzes the synthesis of cardiolipin by transferring a phosphatidyl group from a second CDP-diacylglycerol to PG. It requires a divalent metal cation cofactor. Newly synthesized cardiolipins undergo remodeling, a process carried out by the enzyme tafazzin. A mutated tafazzin gene disrupts this post-synthetic remodeling and causes Barth syndrome (BTHS), an X-linked human disease (PMID: 16973164). BTHS patients seem to lack acyl specificity and consequently, many potential cardiolipin species can exist (PMID: 16226238).

Steps
1. NADH + Dihydroxyacetone phosphate + Hydrogen Ion => NAD + Glycerol 3-phosphate; catalyst: Glycerol-3-phosphate dehydrogenase [NAD(+)], cytoplasmic (GPD1)
2. Isotetradecanoyl-CoA + Glycerol 3-phosphate => Coenzyme A + LPA(i-14:0/0:0); catalyst: Glycerol-3-phosphate acyltransferase 1, mitochondrial (GPAM)
3. LPA(i-14:0/0:0) + Isotetradecanoyl-CoA => Coenzyme A + PA(i-14:0/i-14:0); catalyst: 1-acyl-sn-glycerol-3-phosphate acyltransferase epsilon (AGPAT5)
4. PA(i-14:0/i-14:0) + Cytidine triphosphate => CDP-DG(i-14:0/i-14:0) + Pyrophosphate; catalyst: Phosphatidate cytidylyltransferase 2 (CDS2); EC 2.7.7.41
5. CDP-DG(i-14:0/i-14:0) + Glycerol 3-phosphate => Cytidine monophosphate + PGP(i-14:0/i-14:0); catalyst: CDP-diacylglycerol--glycerol-3-phosphate 3-phosphatidyltransferase, mitochondrial (PGS1); EC 2.7.8.5
6. PGP(i-14:0/i-14:0) + Water => PG(i-14:0/i-14:0) + Phosphate; catalyst: Phosphatidylglycerophosphatase and protein-tyrosine phosphatase 1 (PTPMT1)
7. PG(i-14:0/i-14:0) + CDP-DG(i-18:0/i-16:0) => Cytidine monophosphate + CL(i-14:0/i-14:0/i-18:0/i-16:0); catalyst: Cardiolipin synthase (CRLS1)

Linked pathways
Glycolysis via Dihydroxyacetone phosphate

Proteins
Phosphatidate cytidylyltransferase 2 (CDS2, O95674); Cardiolipin synthase (CRLS1, Q9UJA2); CDP-diacylglycerol--glycerol-3-phosphate 3-phosphatidyltransferase, mitochondrial (PGS1, Q32NB8); Glycerol-3-phosphate acyltransferase 1, mitochondrial (GPAM, Q9HCL2); Glycerol-3-phosphate dehydrogenase [NAD(+)], cytoplasmic (GPD1, P21695); Phosphatidylglycerophosphatase and protein-tyrosine phosphatase 1 (PTPMT1, Q8WUK0); 1-acyl-sn-glycerol-3-phosphate acyltransferase epsilon (AGPAT5, Q9NUQ2)

Metabolites
CDP-DG(i-14:0/i-14:0); CDP-DG(i-18:0/i-16:0); CL(i-14:0/i-14:0/i-18:0/i-16:0); Coenzyme A; Cytidine monophosphate; Cytidine triphosphate; Dihydroxyacetone phosphate; Glycerol 3-phosphate; Hydrogen Ion; Isotetradecanoyl-CoA; LPA(i-14:0/0:0); NAD; NADH; PA(i-14:0/i-14:0); PG(i-14:0/i-14:0); PGP(i-14:0/i-14:0); Phosphate; Pyrophosphate; Water

References
PMID 16678169, PMID 21173190, PMID 22409430, PMID 18238778, PMID 16460752, PMID 24549054, PMID 7772607, PMID 14702039, PMID 17974005